562.0 (lanl/friendlyNets): Streptomycin biosynthesis
Organism: Escherichia coli
6 reactions and 4 genes.
The model file names no subsystems; reactions are grouped by the subsystem or pathway that their identifiers have in BiGG, VMH, KEGG or MetaCyc, so a group may be only a fragment of its pathway.

1. dTTP:alpha-D-glucose-1-phosphate thymidylyltransferase, EC 2.7.7.24
   Glucose-1-phosphate + TTP → PPi + dTDPglucose  (cytosol)
   Genes: MCZ6947436.1

2. dTDPglucose 4,6-hydro-lyase, EC 4.2.1.46
   dTDPglucose → dTDP-4-oxo-6-deoxy-D-glucose + H2O  (cytosol)
   Genes: MCZ6947435.1

3. dTDP-4-dehydro-6-deoxy-D-glucose 3,5-epimerase, EC 5.1.3.13
   dTDP-4-oxo-6-deoxy-D-glucose → dTDP-4-oxo-L-rhamnose  (cytosol)

4. dTDP-6-deoxy-L-mannose:NADP+ 4-oxidoreductase, EC 1.1.1.133
   NADPH + H+ + dTDP-4-oxo-L-rhamnose → NADP + dTDP-rhamnose  (cytosol)

5. 1D-myo-Inositol 3-phosphate phosphohydrolase, EC 3.1.3.25
   Inositol 3-phosphate + H2O → Phosphate + L-Inositol  (cytosol)
   Genes: MCZ6946133.1

6. ATP:D-glucose 6-phosphotransferase, EC 2.7.1.1, 2.7.1.2
   ATP + D-Glucose → ADP + H+ + D-glucose-6-phosphate  (cytosol)
   Genes: MCZ6945995.1